One subsystem of 32022.895 (emmamglass/PATHGENN), a genome-scale metabolic model of Campylobacter jejuni subsp. jejuni: 6 reactions and 7 genes.
The model file names no subsystems; reactions are grouped by the subsystem or pathway that their identifiers have in BiGG, VMH, KEGG or MetaCyc, so a group may be only a fragment of its pathway.
The model names genes by KEGG entries, such as cjs:CJS3_0097. These are probably homologs, not this organism's own genes.

1. 10-Formyltetrahydrofolate:L-methionyl-tRNA N-formyltransferase, EC 2.1.2.9
   L-Methionyl-tRNA + 10-Formyltetrahydrofolate <-> N-Formylmethionyl-tRNA + H+ + Tetrahydrofolate  (cytosol)
   Genes: cjs:CJS3_0097 or exm:U719_10860

2. N2-Formyl-N1-(5-phospho-D-ribosyl)glycinamide formyltransferase, EC 2.1.2.2
   2 H+ + Tetrahydrofolate + N-Formyl-GAR <-> 5-10-Methenyltetrahydrofolate + H2O + GAR  (cytosol)
   Genes: cji:CJSA_0177

3. Methenyltetrahydrofolate Cyclohydrolase, EC 3.5.4.9
   H+ + 10-Formyltetrahydrofolate <-> H2O + 5-10-Methenyltetrahydrofolate  (cytosol)
   Genes: cje:Cj0855 or pbk:Back11_04660

4. Methylenetetrahydrofolate Dehydrogenase (Nadp+), EC 1.5.1.5
   NADPH + 5-10-Methenyltetrahydrofolate <-> NADP + 5-10-Methylenetetrahydrofolate  (cytosol)
   Genes: cje:Cj0855 or pbk:Back11_04660

5. 5-Methyltetrahydrofolate:Nad+ Oxidoreductase, EC 1.5.1.20
   5-10-Methylenetetrahydrofolate + NADH + H+ <-> 5-Methyltetrahydrofolate + NAD  (cytosol)
   Genes: bbar:RHAL1_02630 or cje:Cj1202

6. 5,10-methylenetetrahydrofolate reductase (FADH)-(NADP), EC 1.5.1.20
   NADPH + H+ + 5-10-Methylenetetrahydrofolate <-> NADP + 5-Methyltetrahydrofolate  (cytosol)
   Genes: bbar:RHAL1_02630 or cje:Cj1202

Subsystem: One carbon pool by folate